ecModel (SysBioChalmers/EnzymeConstrained_humanModels): Ether lipid metabolism
Organism: Homo sapiens
51 reactions and 25 genes.

1. (arm) (arm_HMR_0703)
   2 H+ + 2 NADPH + palmitoyl-CoA -> pmet_HMR_0703  (peroxisome)
   Genes: FAR2 or FAR1

2. (No1) (HMR_0703No1)
   pmet_HMR_0703 [peroxisome] + 1.292e-06 prot_Q96K12 [extracellular] -> CoA [peroxisome] + hexadecanol [peroxisome] + 2 NADP+ [peroxisome]
   Genes: FAR2

3. (No2) (HMR_0703No2)
   pmet_HMR_0703 [peroxisome] + 1.292e-06 prot_Q8WVX9 [extracellular] -> CoA [peroxisome] + hexadecanol [peroxisome] + 2 NADP+ [peroxisome]
   Genes: FAR1

4. (arm) (arm_HMR_7598)
   2-acyl-1-alkyl-sn-glycero-3-phosphate + H2O -> pmet_HMR_7598  (cytosol)
   Genes: PLPP1 or LPIN2 or PLPPR2 or PLPPR3 or LPIN3 or LPIN1 or PLPP2 or PLPP5 or PLPP3 or PLPP4

5. (No1) (HMR_7598No1)
   7.8468e-07 prot_O14494 [extracellular] + pmet_HMR_7598 [cytosol] -> 1-alkyl-2-acylglycerol [cytosol] + Pi [cytosol]
   Genes: PLPP1

6. (arm) (arm_HMR_7600)
   1-alkyl-2-acylglycerol + CDP-choline -> pmet_HMR_7600  (cytosol)
   Genes: CHPT1 or CEPT1

7. (No1) (HMR_7600No1)
   0.99562 prot_Q8WUD6 [extracellular] + pmet_HMR_7600 [cytosol] -> 1-radyl-2-acyl-sn-glycero-3-phosphocholine [cytosol] + CMP [cytosol]
   Genes: CHPT1

8. (arm) (arm_HMR_7615)
   1-radyl-2-acyl-sn-glycero-3-phosphocholine + H2O -> pmet_HMR_7615  (cytosol)
   Genes: PLA2G4C or PLA2G12A or JMJD7-PLA2G4B or PLAAT3 or PLA2G6 or PLA2G4B

9. (No1) (HMR_7615No1)
   1.3275e-08 prot_Q9UP65 [extracellular] + pmet_HMR_7615 [cytosol] -> 1-organyl-2-lyso-sn-glycero-3-phosphocholine [cytosol] + fatty acid-LD-TG2 pool [cytosol]
   Genes: PLA2G4C

10. (arm) (arm_HMR_7614)
   1-organyl-2-lyso-sn-glycero-3-phosphocholine + acyl-CoA-LD-TG2 pool -> pmet_HMR_7614  (cytosol)
   Genes: LPCAT2 or LPCAT3 or LPCAT1 or LPCAT4

11. (No1) (HMR_7614No1)
   0.00038389 prot_Q7L5N7 [extracellular] + pmet_HMR_7614 [cytosol] -> 1-radyl-2-acyl-sn-glycero-3-phosphocholine [cytosol] + CoA [cytosol]
   Genes: LPCAT2

12. (No2) (HMR_7614No2)
   0.00038389 prot_Q6P1A2 [extracellular] + pmet_HMR_7614 [cytosol] -> 1-radyl-2-acyl-sn-glycero-3-phosphocholine [cytosol] + CoA [cytosol]
   Genes: LPCAT3

13. (No3) (HMR_7614No3)
   0.00038389 prot_Q8NF37 [extracellular] + pmet_HMR_7614 [cytosol] -> 1-radyl-2-acyl-sn-glycero-3-phosphocholine [cytosol] + CoA [cytosol]
   Genes: LPCAT1

14. (No4) (HMR_7614No4)
   0.00038389 prot_Q643R3 [extracellular] + pmet_HMR_7614 [cytosol] -> 1-radyl-2-acyl-sn-glycero-3-phosphocholine [cytosol] + CoA [cytosol]
   Genes: LPCAT4

15. (No2) (HMR_7615No2)
   1.3275e-08 prot_Q9BZM1 [extracellular] + pmet_HMR_7615 [cytosol] -> 1-organyl-2-lyso-sn-glycero-3-phosphocholine [cytosol] + fatty acid-LD-TG2 pool [cytosol]
   Genes: PLA2G12A

16. (No3) (HMR_7615No3)
   0.00025253 prot_P53816 [extracellular] + pmet_HMR_7615 [cytosol] -> 1-organyl-2-lyso-sn-glycero-3-phosphocholine [cytosol] + fatty acid-LD-TG2 pool [cytosol]
   Genes: PLAAT3

17. (No4) (HMR_7615No4)
   1.3275e-08 prot_O60733 [extracellular] + pmet_HMR_7615 [cytosol] -> 1-organyl-2-lyso-sn-glycero-3-phosphocholine [cytosol] + fatty acid-LD-TG2 pool [cytosol]
   Genes: PLA2G6

18. (No5) (HMR_7615No5)
   1.3275e-08 prot_P0C869 [extracellular] + pmet_HMR_7615 [cytosol] -> 1-organyl-2-lyso-sn-glycero-3-phosphocholine [cytosol] + fatty acid-LD-TG2 pool [cytosol]
   Genes: PLA2G4B

19. (No2) (HMR_7600No2)
   0.0046975 prot_Q9Y6K0 [extracellular] + pmet_HMR_7600 [cytosol] -> 1-radyl-2-acyl-sn-glycero-3-phosphocholine [cytosol] + CMP [cytosol]
   Genes: CEPT1

20. (No2) (HMR_7598No2)
   7.8468e-07 prot_Q92539 [extracellular] + pmet_HMR_7598 [cytosol] -> 1-alkyl-2-acylglycerol [cytosol] + Pi [cytosol]
   Genes: LPIN2

21. (No3) (HMR_7598No3)
   7.8468e-07 prot_Q96GM1 [extracellular] + pmet_HMR_7598 [cytosol] -> 1-alkyl-2-acylglycerol [cytosol] + Pi [cytosol]
   Genes: PLPPR2

22. (No4) (HMR_7598No4)
   7.8468e-07 prot_Q6T4P5 [extracellular] + pmet_HMR_7598 [cytosol] -> 1-alkyl-2-acylglycerol [cytosol] + Pi [cytosol]
   Genes: PLPPR3

23. (No5) (HMR_7598No5)
   7.8468e-07 prot_Q9BQK8 [extracellular] + pmet_HMR_7598 [cytosol] -> 1-alkyl-2-acylglycerol [cytosol] + Pi [cytosol]
   Genes: LPIN3

24. (No6) (HMR_7598No6)
   7.8468e-07 prot_Q14693 [extracellular] + pmet_HMR_7598 [cytosol] -> 1-alkyl-2-acylglycerol [cytosol] + Pi [cytosol]
   Genes: LPIN1

25. (No7) (HMR_7598No7)
   7.8468e-07 prot_O43688 [extracellular] + pmet_HMR_7598 [cytosol] -> 1-alkyl-2-acylglycerol [cytosol] + Pi [cytosol]
   Genes: PLPP2

26. (No8) (HMR_7598No8)
   7.8468e-07 prot_Q8NEB5 [extracellular] + pmet_HMR_7598 [cytosol] -> 1-alkyl-2-acylglycerol [cytosol] + Pi [cytosol]
   Genes: PLPP5

27. (No9) (HMR_7598No9)
   7.8468e-07 prot_O14495 [extracellular] + pmet_HMR_7598 [cytosol] -> 1-alkyl-2-acylglycerol [cytosol] + Pi [cytosol]
   Genes: PLPP3

28. (No10) (HMR_7598No10)
   7.8468e-07 prot_Q5VZY2 [extracellular] + pmet_HMR_7598 [cytosol] -> 1-alkyl-2-acylglycerol [cytosol] + Pi [cytosol]
   Genes: PLPP4

29. (arm) (arm_HMR_7602)
   1-(1-alkenyl)-sn-glycero-3-phosphoethanolamine + acyl-CoA-LD-TG2 pool -> pmet_HMR_7602  (cytosol)
   Genes: LPCAT2 or LPCAT3 or LPCAT1 or LPCAT4

30. (No1) (HMR_7602No1)
   0.00038389 prot_Q7L5N7 [extracellular] + pmet_HMR_7602 [cytosol] -> CoA [cytosol] + O-1-alk-1-enyl-2-acyl-sn-glycero-3-phosphoethanolamine [cytosol]
   Genes: LPCAT2

31. (arm) (arm_HMR_7603)
   H2O + O-1-alk-1-enyl-2-acyl-sn-glycero-3-phosphoethanolamine -> pmet_HMR_7603  (cytosol)
   Genes: PLA2G4C or PLA2G12A or JMJD7-PLA2G4B or PLAAT3 or PLA2G6 or PLA2G4B

32. (No1) (HMR_7603No1)
   1.3275e-08 prot_Q9UP65 [extracellular] + pmet_HMR_7603 [cytosol] -> 1-(1-alkenyl)-sn-glycero-3-phosphoethanolamine [cytosol] + fatty acid-LD-TG2 pool [cytosol]
   Genes: PLA2G4C

33. (No2) (HMR_7603No2)
   1.3275e-08 prot_Q9BZM1 [extracellular] + pmet_HMR_7603 [cytosol] -> 1-(1-alkenyl)-sn-glycero-3-phosphoethanolamine [cytosol] + fatty acid-LD-TG2 pool [cytosol]
   Genes: PLA2G12A

34. (No3) (HMR_7603No3)
   0.00025253 prot_P53816 [extracellular] + pmet_HMR_7603 [cytosol] -> 1-(1-alkenyl)-sn-glycero-3-phosphoethanolamine [cytosol] + fatty acid-LD-TG2 pool [cytosol]
   Genes: PLAAT3

35. (No4) (HMR_7603No4)
   1.3275e-08 prot_O60733 [extracellular] + pmet_HMR_7603 [cytosol] -> 1-(1-alkenyl)-sn-glycero-3-phosphoethanolamine [cytosol] + fatty acid-LD-TG2 pool [cytosol]
   Genes: PLA2G6

36. (No5) (HMR_7603No5)
   1.3275e-08 prot_P0C869 [extracellular] + pmet_HMR_7603 [cytosol] -> 1-(1-alkenyl)-sn-glycero-3-phosphoethanolamine [cytosol] + fatty acid-LD-TG2 pool [cytosol]
   Genes: PLA2G4B

37. (reversible) (arm) (arm_HMR_7604_REV)
   CMP + O-1-alk-1-enyl-2-acyl-sn-glycero-3-phosphoethanolamine -> pmet_HMR_7604_REV  (cytosol)
   Genes: CEPT1 or SELENOI

38. (reversible) (No1) (HMR_7604_REVNo1)
   0.0046975 prot_Q9Y6K0 [extracellular] + pmet_HMR_7604_REV [cytosol] -> 1-alkenyl-2-acylglycerol [cytosol] + CDP-ethanolamine [cytosol]
   Genes: CEPT1

39. (arm) (arm_HMR_7604)
   1-alkenyl-2-acylglycerol + CDP-ethanolamine -> pmet_HMR_7604  (cytosol)
   Genes: CEPT1 or SELENOI

40. (No1) (HMR_7604No1)
   0.0046975 prot_Q9Y6K0 [extracellular] + pmet_HMR_7604 [cytosol] -> CMP [cytosol] + O-1-alk-1-enyl-2-acyl-sn-glycero-3-phosphoethanolamine [cytosol]
   Genes: CEPT1

41. (No2) (HMR_7604No2)
   0.0046975 prot_Q9C0D9 [extracellular] + pmet_HMR_7604 [cytosol] -> CMP [cytosol] + O-1-alk-1-enyl-2-acyl-sn-glycero-3-phosphoethanolamine [cytosol]
   Genes: SELENOI

42. (reversible) (No2) (HMR_7604_REVNo2)
   0.0046975 prot_Q9C0D9 [extracellular] + pmet_HMR_7604_REV [cytosol] -> 1-alkenyl-2-acylglycerol [cytosol] + CDP-ethanolamine [cytosol]
   Genes: SELENOI

43. (No2) (HMR_7602No2)
   0.00038389 prot_Q6P1A2 [extracellular] + pmet_HMR_7602 [cytosol] -> CoA [cytosol] + O-1-alk-1-enyl-2-acyl-sn-glycero-3-phosphoethanolamine [cytosol]
   Genes: LPCAT3

44. (No3) (HMR_7602No3)
   0.00038389 prot_Q8NF37 [extracellular] + pmet_HMR_7602 [cytosol] -> CoA [cytosol] + O-1-alk-1-enyl-2-acyl-sn-glycero-3-phosphoethanolamine [cytosol]
   Genes: LPCAT1

45. (No4) (HMR_7602No4)
   0.00038389 prot_Q643R3 [extracellular] + pmet_HMR_7602 [cytosol] -> CoA [cytosol] + O-1-alk-1-enyl-2-acyl-sn-glycero-3-phosphoethanolamine [cytosol]
   Genes: LPCAT4

46. (arm) (arm_HMR_7610)
   1-alkyl-2-acetyl-sn-glycerol + CDP-choline -> pmet_HMR_7610  (cytosol)
   Genes: CHPT1 or CEPT1

47. (No1) (HMR_7610No1)
   0.99562 prot_Q8WUD6 [extracellular] + pmet_HMR_7610 [cytosol] -> 2-acetyl-1-alkyl-sn-glycero-3-phosphocholine [cytosol] + CMP [cytosol]
   Genes: CHPT1

48. (reversible) (arm) (arm_HMR_7610_REV)
   2-acetyl-1-alkyl-sn-glycero-3-phosphocholine + CMP -> pmet_HMR_7610_REV  (cytosol)
   Genes: CHPT1 or CEPT1

49. (reversible) (No1) (HMR_7610_REVNo1)
   0.99562 prot_Q8WUD6 [extracellular] + pmet_HMR_7610_REV [cytosol] -> 1-alkyl-2-acetyl-sn-glycerol [cytosol] + CDP-choline [cytosol]
   Genes: CHPT1

50. (reversible) (No2) (HMR_7610_REVNo2)
   0.0046975 prot_Q9Y6K0 [extracellular] + pmet_HMR_7610_REV [cytosol] -> 1-alkyl-2-acetyl-sn-glycerol [cytosol] + CDP-choline [cytosol]
   Genes: CEPT1

51. (No2) (HMR_7610No2)
   0.0046975 prot_Q9Y6K0 [extracellular] + pmet_HMR_7610 [cytosol] -> 2-acetyl-1-alkyl-sn-glycero-3-phosphocholine [cytosol] + CMP [cytosol]
   Genes: CEPT1